Pathway: Valine, leucine and isoleucine degradation - Halomonas sp. H5
KEGG pathway hphz00280
Organism: Halomonas sp. H5 (Prokaryotes > Bacteria > other Gammaproteobacteria > Halomonas)
Genes are placed on KEGG's reference pathway by orthology. The organism may not use every step.
Only part of this genome's gene assignments is listed here.
Class: Metabolism > Amino acid metabolism

Reactions
2-Methylbut-2-enoyl-CoA => (2S,3S)-3-Hydroxy-2-methylbutanoyl-CoA. (2S,3S)-3-Hydroxy-2-methylbutanoyl-CoA <=> 2-Methylbut-2-enoyl-CoA + H2O (R04204, EC 4.2.1.17). Catalysed by 3-hydroxyacyl-CoA dehydrogenase / enoyl-CoA hydratase / 3-hydroxybutyryl-CoA epimerase / enoyl-CoA isomerase: fadB (ACQ1W9_07615).
(2S,3S)-3-Hydroxy-2-methylbutanoyl-CoA <=> 2-Methylacetoacetyl-CoA. (2S,3S)-3-Hydroxy-2-methylbutanoyl-CoA + NAD+ <=> 2-Methylacetoacetyl-CoA + NADH + H+ (R04203, EC 1.1.1.35). Catalysed by 3-hydroxyacyl-CoA dehydrogenase / enoyl-CoA hydratase / 3-hydroxybutyryl-CoA epimerase / enoyl-CoA isomerase: fadB.
2-Methylacetoacetyl-CoA => Propanoyl-CoA + Acetyl-CoA. Propanoyl-CoA + Acetyl-CoA <=> CoA + 2-Methylacetoacetyl-CoA (R00927, EC 2.3.1.16). Catalysed by acetyl-CoA acyltransferase: fadA (ACQ1W9_07620).
Acetyl-CoA <=> Acetoacetyl-CoA. 2 Acetyl-CoA <=> CoA + Acetoacetyl-CoA (R00238, EC 2.3.1.16). Catalysed by acetyl-CoA acyltransferase: fadA.
2-Methylprop-2-enoyl-CoA => (S)-3-Hydroxyisobutyryl-CoA. 2-Methylprop-2-enoyl-CoA + H2O <=> (S)-3-Hydroxyisobutyryl-CoA (R04224, EC 4.2.1.17). Catalysed by 3-hydroxyacyl-CoA dehydrogenase / enoyl-CoA hydratase / 3-hydroxybutyryl-CoA epimerase / enoyl-CoA isomerase: fadB.
(S)-3-Hydroxyisobutyrate <=> (S)-Methylmalonate semialdehyde. (S)-3-Hydroxyisobutyrate + NAD+ <=> (S)-Methylmalonate semialdehyde + NADH + H+ (R05066, EC 1.1.1.31). Catalysed by 3-hydroxyisobutyrate dehydrogenase: mmsB (ACQ1W9_03970).
3-Methylcrotonyl-CoA <=> 3-Hydroxyisovaleryl-CoA. 3-Hydroxyisovaleryl-CoA <=> 3-Methylcrotonyl-CoA + H2O (R04137, EC 4.2.1.17). Catalysed by 3-hydroxyacyl-CoA dehydrogenase / enoyl-CoA hydratase / 3-hydroxybutyryl-CoA epimerase / enoyl-CoA isomerase: fadB.
